Path2Models BMID000000140983: Xylene degradation
Organism: Escherichia coli (strain K12 / MC4100 / BW2952)
7 reactions and 14 genes.
The model assigns no subsystems; reactions are grouped by the KEGG pathway of their KEGG reaction, so a group may be only a fragment of its pathway. Arrows are two-way because the pipeline did not curate directions.

1. R02601, EC 4.2.1.-, 4.2.1.80
   H2O + 2-Hydroxy-2,4-pentadienoate <=> 4-hydroxy-2-oxopentanoate  (intracellular)
   Genes: BWG_0239 or MetaCyc_GI18_251_MONOMER

2. 4-hydroxy-2-oxopentanoate pyruvate-lyase (acetaldehyde-forming), EC 4.1.3.39
   pyruvate + acetaldehyde <=> 4-hydroxy-2-oxopentanoate  (intracellular)
   Genes: BWG_0241 or MetaCyc_GI18_253_MONOMER

3. acetaldehyde:NAD+ oxidoreductase (CoA-acetylating), EC 1.2.1.10
   H(+) + NADH(2-) + acetyl-CoA(4-) <=> CoA + acetaldehyde + NAD(+)  (intracellular)
   Genes: BWG_0240 or BWG_1066 or BWG_2217 or MetaCyc_GI18_252_MONOMER or MetaCyc_GI18_1259_MONOMER or MetaCyc_GI18_1285_MONOMER or MetaCyc_GI18_3407_MONOMER

4. R05247, EC 1.13.11.-, 1.14.12.-
   H(+) + NADH(2-) + dioxygen + p-cumate <=> cis-5,6-dihydroxy-4-isopropylcyclohexa-1,3-dienecarboxylate + NAD(+)  (intracellular)
   Genes: BWG_2304 or BWG_2306

5. R05297, EC 4.2.1.132, 4.2.1.80
   2-Hydroxy-cis-hex-2,4-dienoate + H2O <=> 4-hydroxy-2-oxohexanoate  (intracellular)
   Genes: BWG_0239

6. R05298, EC 4.1.3.-, 4.1.3.39
   pyruvate + propanal <=> 4-hydroxy-2-oxohexanoate  (intracellular)
   Genes: BWG_0241 or MetaCyc_GI18_253_MONOMER

7. 2-Hydroxy-5-methyl-cis,cis-muconate 2-Oxo-5-methyl-cis-muconate isomerase, EC 5.3.2.-
   2-Hydroxy-5-methyl-cis,cis-muconate <=> 5-methyl-2-oxo-3-hexene-1,6-dioate  (intracellular)
   Genes: BWG_1284